One subsystem of MD3 (SystemsBioinformatics/pub-data), a genome-scale metabolic model of an organism or community that the file does not name: 12 reactions and 15 genes.

1. Catalase, EC 1.11.1.21, 1.11.1.6
   2 Hydrogen peroxide → 2 H2O + O2  (cytosol)
   Genes: BP3852
   KEGG R00009; MetaNetX MNXR96455

2. Cyanide sulfurtransferase, EC 2.8.1.1
   Hydrogen cyanide + Thiosulfate → H+ + Sulfite + Thiocyanate  (cytosol)
   Genes: BP0606
   KEGG R01931; MetaNetX MNXR96956

3. DsbA protein reoxidation reaction (aerobic)
   Periplasmic protein disulfide isomerase I (reduced) [periplasm] + Ubiquinone-8 [cytosol] → Periplasmic protein disulfide isomerase I (oxidized) [periplasm] + Ubiquinol-8 [cytosol]
   Genes: BP0113
   MetaNetX MNXR97791

4. DsbA protein reoxidation reaction (anaerobic)
   Periplasmic protein disulfide isomerase I (reduced) [periplasm] + Menaquinone 8 [cytosol] → Periplasmic protein disulfide isomerase I (oxidized) [periplasm] + Menaquinol 8 [cytosol]
   Genes: BP0113
   MetaNetX MNXR97792

5. DsbC:glutathione thiotransferase
   Protein disulfide isomerase II (oxidized) + 2 Reduced glutathione → Protein disulfide isomerase II (reduced) + Oxidized glutathione  (periplasm)
   Genes: BP3270
   MetaNetX MNXR97793

6. DsbD reductase
   Fused thiol:disulfide interchange protein (oxidized) + Reduced thioredoxin → Fused thiol:disulfide interchange protein (reduced) + Oxidized thioredoxin  (cytosol)
   Genes: (BP3646 and BP1263) or (BP3646 and BP1713)
   MetaNetX MNXR97794

7. Flavodoxin reductase (NADPH), EC 1.19.1.1
   Flavodoxin (oxidized) - obsolete + H+ + Nicotinamide adenine dinucleotide phosphate - reduced → Flavodoxin (reduced) - obsolete + Nicotinamide adenine dinucleotide phosphate  (cytosol)
   Genes: BP3581
   KEGG R11485; MetaNetX MNXR99598

8. Glutaredoxin reductase, EC 1.8.4.2
   Glutaredoxin (oxidized) + 2 Reduced glutathione → Glutaredoxin (reduced) + Oxidized glutathione  (cytosol)
   Genes: BP0680 or BP0605
   MetaNetX MNXR100431

9. NADH peroxidase, EC 1.11.1.1
   Hydrogen peroxide + H+ + Nicotinamide adenine dinucleotide - reduced → 2 H2O + Nicotinamide adenine dinucleotide  (cytosol)
   Genes: BP3552
   KEGG R00090; MetaNetX MNXR101879

10. Superoxide dismutase, EC 1.15.1.1
   2 H+ + 2 Superoxide anion → Hydrogen peroxide + O2  (cytosol)
   Genes: BP0193 or BP2761
   KEGG R00275; MetaNetX MNXR104498

11. Superoxide dismutase, EC 1.15.1.1
   2 H+ + 2 Superoxide anion → Hydrogen peroxide + O2  (periplasm)
   Genes: BP2067
   KEGG R00275; MetaNetX MNXR104498

12. Hydrogen peroxide reductase (thioredoxin), EC 1.11.1.16
   Hydrogen peroxide + Reduced thioredoxin → 2 H2O + Oxidized thioredoxin  (cytosol)
   Genes: (BP2787 and BP1263) or (BP2787 and BP1713)
   MetaNetX MNXR104815

Genes: BP3852, BP0606, BP0113, BP3270, BP3646, BP1263, BP1713, BP3581, BP0680, BP0605, BP3552, BP0193, BP2761, BP2067, BP2787

Subsystem: Unassigned